Tyrosine, Tryptophan, and Phenylalanine Metabolism in Escherichia coli str. K-12 substr. MG1655
Subsystem of EX_glcr_e10.0-EX_leu__L_e10.0Context_Model (extrevaro/e-merlin), a genome-scale metabolic model of Escherichia coli str. K-12 substr. MG1655. It holds 19 reactions and 23 genes.
The model file names no subsystems; reactions are grouped by the subsystem or pathway that their identifiers have in BiGG, VMH, KEGG or MetaCyc, so a group may be only a fragment of its pathway.

- D-Erythrose 4-phosphate + H2O + Phosphoenolpyruvate -> 2-Dehydro-3-deoxy-D-arabino-heptonate 7-phosphate + Phosphate in the cytosol. 3-deoxy-D-arabino-heptulosonate 7-phosphate synthetase (EC 2.5.1.54), encoded by aroG or aroH or aroF.
- 2-Dehydro-3-deoxy-D-arabino-heptonate 7-phosphate -> 3-Dehydroquinate + Phosphate in the cytosol. 3-dehydroquinate synthase (EC 4.2.3.4), encoded by aroB.
- 3-Dehydroquinate -> 3-Dehydroshikimate + H2O in the cytosol. 3-dehydroquinate dehydratase, irreversible (EC 4.2.1.10), encoded by aroD.
- 3-Dehydroshikimate + H+ + Nicotinamide adenine dinucleotide phosphate - reduced <-> Nicotinamide adenine dinucleotide phosphate + Shikimate in the cytosol. Shikimate dehydrogenase (EC 1.1.1.25, 1.1.1.282), encoded by ydiB or aroE.
- ATP C10H12N5O13P3 + Shikimate -> ADP C10H12N5O10P2 + H+ + Shikimate 5-phosphate in the cytosol. Shikimate kinase (EC 2.7.1.71), encoded by aroL or aroK.
- Phosphoenolpyruvate + Shikimate 5-phosphate <-> 5-O-(1-Carboxyvinyl)-3-phosphoshikimate + Phosphate in the cytosol. 3-phosphoshikimate 1-carboxyvinyltransferase (EC 2.5.1.19), encoded by aroA.
- 5-O-(1-Carboxyvinyl)-3-phosphoshikimate -> Chorismate + Phosphate in the cytosol. Chorismate synthase (EC 4.2.3.5), encoded by aroC.
- Chorismate + L-Glutamine -> Anthranilate + L-Glutamate + H+ + Pyruvate in the cytosol. Anthranilate synthase (EC 4.1.3.27), encoded by trpD and trpE.
- Anthranilate + 5-Phospho-alpha-D-ribose 1-diphosphate -> Diphosphate + N-(5-Phospho-D-ribosyl)anthranilate in the cytosol. Anthranilate phosphoribosyltransferase (EC 2.4.2.18), encoded by trpD.
- N-(5-Phospho-D-ribosyl)anthranilate -> 1-(2-Carboxyphenylamino)-1-deoxy-D-ribulose 5-phosphate in the cytosol. Phosphoribosylanthranilate isomerase (irreversible) (EC 5.3.1.24), encoded by trpC.
- 1-(2-Carboxyphenylamino)-1-deoxy-D-ribulose 5-phosphate + H+ -> C'-(3-Indolyl)-glycerol 3-phosphate + CO2 + H2O in the cytosol. Indole-3-glycerol-phosphate synthase (EC 4.1.1.48), encoded by trpC.
- C'-(3-Indolyl)-glycerol 3-phosphate -> Glyceraldehyde 3-phosphate + Indole in the cytosol. Tryptophan synthase (indoleglycerol phosphate) (EC 4.1.2.8, 4.2.1.20), encoded by trpA and trpB.
- H2O + L-Tryptophan <-> Indole + Ammonium + Pyruvate in the cytosol. Tryptophanase (L-tryptophan) (EC 4.1.99.1), encoded by tnaA.
- 2-Oxoglutarate + L-Phenylalanine <-> L-Glutamate + Phenylpyruvate in the cytosol. Phenylalanine transaminase (EC 2.6.1.1, 2.6.1.5, 2.6.1.57), encoded by aspC or ilvE or tyrB.
- 2-Oxoglutarate + L-Tyrosine <-> 3-(4-Hydroxyphenyl)pyruvate + L-Glutamate in the cytosol. Tyrosine transaminase (EC 2.6.1.1, 2.6.1.5, 2.6.1.57), encoded by aspC or tyrB.
- Chorismate -> Prephenate in the cytosol. Chorismate mutase (EC 5.4.99.5), encoded by pheA or tyrA.
- Nicotinamide adenine dinucleotide + Prephenate -> 3-(4-Hydroxyphenyl)pyruvate + CO2 + Nicotinamide adenine dinucleotide - reduced in the cytosol. Prephenate dehydrogenase (EC 1.3.1.12), encoded by tyrA.
- H+ + Prephenate -> CO2 + H2O + Phenylpyruvate in the cytosol. Prephenate dehydratase (EC 4.2.1.51, 4.2.1.91), encoded by pheA.
- H2O + Phosphotyrosine -> Phosphate + L-Tyrosine in the periplasm. Phospho-L-tyrosine phosphatase (periplasmic), encoded by aphA.